A KEGG organism pathway
Organism: Amycolatopsis sp. AA4 (Prokaryotes > Bacteria > Actinomycetota > Amycolatopsis)
The steps and any description are KEGG's general ones. This genome's genes are matched to them by orthology.

[Reactions]
epsilon-Caprolactone => 6-Hydroxyhexanoic acid. epsilon-Caprolactone + H2O <=> 6-Hydroxyhexanoic acid (R03751, EC 3.1.1.83). Catalysed by epsilon-lactone hydrolase: CU254_10605, CU254_15790.
Adipate semialdehyde => Adipate. Adipate semialdehyde + NADP+ + H2O <=> Adipate + NADPH + H+ (R05099, EC 1.2.1.4). Catalysed by NADP-dependent aldehyde dehydrogenase: CU254_22190.
Adipyl-CoA => 5-Carboxy-2-pentenoyl-CoA. Adipyl-CoA + FAD <=> 5-Carboxy-2-pentenoyl-CoA + FADH2 (R06943, EC 1.3.99.-). Catalysed by acyl-CoA dehydrogenase: CU254_18725.
5-Carboxy-2-pentenoyl-CoA => (3S)-3-Hydroxyadipyl-CoA. 5-Carboxy-2-pentenoyl-CoA + H2O <=> (3S)-3-Hydroxyadipyl-CoA (R06942, EC 4.2.1.17). Catalysed by enoyl-CoA hydratase: CU254_01445, CU254_06505; 3-hydroxyacyl-CoA dehydrogenase / enoyl-CoA hydratase / 3-hydroxybutyryl-CoA epimerase: CU254_32090.
(3S)-3-Hydroxyadipyl-CoA => 3-Oxoadipyl-CoA. (3S)-3-Hydroxyadipyl-CoA + NAD+ <=> 3-Oxoadipyl-CoA + NADH + H+ (R06941, EC 1.1.1.35). Catalysed by 3-hydroxyacyl-CoA dehydrogenase / enoyl-CoA hydratase / 3-hydroxybutyryl-CoA epimerase: CU254_32090.
Cyclohexane => Cyclohexanol. Cyclohexane + Oxygen + NADH + H+ <=> Cyclohexanol + NAD+ + H2O (R06945, EC 1.14.15.3). Catalysed by alkane 1-monooxygenase: CU254_33490, CU254_34530.

This pathway is Caprolactam degradation - Amycolatopsis sp. AA4.
KEGG pathway amyc00930
Class: Metabolism > Xenobiotics biodegradation and metabolism
